Beta-alanine metabolism in Salmonella enterica subsp enterica serovar Enteritidis str CDC 2010K 1010
Subsystem of AGORA2 Salmonella enterica subsp enterica serovar Enteritidis str CDC 2010K 1010, a genome-scale metabolic model of Salmonella enterica subsp enterica serovar Enteritidis str CDC 2010K 1010, version 2.01. It holds 4 reactions and 3 genes.

1. Aminobutyraldehyde Dehydrogenase, EC 1.2.1.-, 1.2.1.19, 1.2.1.3
   4-Aminobutanal + H2O + NAD+ → 4-Aminobutanoate + 2 H+ + NADH  (cytosol)
   Genes: SEEE1010_RS35070 or SEEE1010_RS42760
   Rhea 19108; KEGG R02549; MetaNetX MNXR95191

2. 4-Aminobutyraldehyde:nad[c]+ oxidoreductase, EC 1.2.1.3
   4-Aminobutanal + H2O + NADP+ ⇌ 4-Aminobutanoate + 2 H+ + NADPH  (cytosol)
   Genes: SEEE1010_RS35070
   MetaNetX MNXR14923

3. Aspartate 1-Decarboxylase, EC 4.1.1.11, 4.1.1.15
   L-aspartate + H+ → beta-alanine + CO2  (cytosol)
   Genes: 885382.3.2031.peg
   Rhea 19500; KEGG R00489; MetaNetX MNXR96077

4. Beta-Aminopropion Aldehyde:NAD+ Oxidoreductase
   beta-Aminopropion aldehyde + H2O + NAD+ → beta-alanine + 2 H+ + NADH  (cytosol)
   Genes: SEEE1010_RS35070
   MetaNetX MNXR95891

Genes: SEEE1010_RS35070, SEEE1010_RS42760, 885382.3.2031.peg